Pyruvate metabolism in an organism or community that the file does not name
Subsystem of L2CBR_iJR904.glc.xml.l3fbc (SystemsBioinformatics/cbmpy), a genome-scale metabolic model of an organism or community that the file does not name. It holds 8 reactions.
The model file names no subsystems; reactions are grouped by the subsystem or pathway that their identifiers have in BiGG, VMH, KEGG or MetaCyc, so a group may be only a fragment of its pathway.

1. D-lactate dehydrogenase (LDH_D), EC 1.1.1.28
   D-Lactate + NAD+ <-> H+ + NADH + Pyruvate  (cytosol)

2. pyruvate formate lyase (PFL), EC 2.3.1.54
   CoA + Pyruvate -> Acetyl-CoA + Formate  (cytosol)

3. Acetaldehyde dehydrogenase (ADHEr)
   Acetyl-CoA + 2 H+ + 2 NADH <-> CoA + Ethanol + 2 NAD+  (cytosol)

4. phosphotransacetylase (PTAr), EC 2.3.1.8
   Acetyl-CoA + Phosphate <-> Acetyl phosphate + CoA  (cytosol)

5. acetate kinase (ACKr), EC 2.7.2.1, 2.7.2.15
   Acetate + ATP <-> Acetyl phosphate + ADP  (cytosol)

6. Formate-hydrogen lyase (FHL)
   Formate + H+ -> CO2 + H2  (cytosol)

7. acetaldehyde dehydrogenase (acetylating) (ACALDi)
   Acetaldehyde + CoA + NAD+ -> Acetyl-CoA + H+ + NADH  (cytosol)

8. acetyl-CoA synthetase (ACS), EC 6.2.1.1
   Acetate + ATP + CoA -> Acetyl-CoA + AMP + Diphosphate  (cytosol)